Pathway: Cyanoamino acid metabolism - Mycobacterium tuberculosis variant bovis AF2122/97
KEGG pathway mbo00460
Organism: Mycobacterium tuberculosis variant bovis AF2122/97 (Prokaryotes > Bacteria > Actinomycetota > Mycobacterium)
Genes are placed on KEGG's reference pathway by orthology. The organism may not use every step.
Class: Metabolism > Metabolism of other amino acids

Reactions:
- L-Asparagine => L-Aspartate. L-Asparagine + H2O <=> L-Aspartate + Ammonia (R00485, EC 3.5.1.1). Catalysed by L-asparaginase: ansA (BQ2027_MB1565C).
- 3-Cyano-L-alanine => gamma-Glutamyl-beta-cyanoalanine. 3-Cyano-L-alanine + L-Glutamate <=> gamma-Glutamyl-beta-cyanoalanine + H2O (R03970, EC 2.3.2.2). Catalysed by gamma-glutamyltranspeptidase / glutathione hydrolase: ggtA (BQ2027_MB0796C), ggtB (BQ2027_MB2415).
- 3-Aminopropiononitrile => gamma-Glutamyl-beta-aminopropiononitrile. 3-Aminopropiononitrile + L-Glutamate <=> gamma-Glutamyl-beta-aminopropiononitrile + H2O (R03971, EC 2.3.2.2). Catalysed by gamma-glutamyltranspeptidase / glutathione hydrolase: ggtA, ggtB.
- Dhurrin => (S)-4-Hydroxymandelonitrile. Dhurrin + H2O <=> (S)-4-Hydroxymandelonitrile + beta-D-Glucose (R10035, EC 3.2.1.21). Catalysed by beta-glucosidase: bglS (BQ2027_MB0192).
- Glycine <=> L-Serine. 5,10-Methylenetetrahydrofolate + Glycine + H2O <=> Tetrahydrofolate + L-Serine (R00945, EC 2.1.2.1). Catalysed by glycine hydroxymethyltransferase: glyA2 (BQ2027_MB0071C), glyA1 (BQ2027_MB1123).
- Prunasin => Mandelonitrile. Prunasin + H2O <=> Mandelonitrile + D-Glucose (R02558, EC 3.2.1.21). Catalysed by beta-glucosidase: bglS.
- Amygdalin => Prunasin. Prunasin + D-Glucose <=> Amygdalin + H2O (R02985, EC 3.2.1.21). Catalysed by beta-glucosidase: bglS.
- Lotaustralin => (2R)-2-Hydroxy-2-methylbutanenitrile. Lotaustralin + H2O <=> (2R)-2-Hydroxy-2-methylbutanenitrile + beta-D-Glucose (R10039, EC 3.2.1.21). Catalysed by beta-glucosidase: bglS.
- Linamarin => Acetone cyanohydrin. Linamarin + H2O <=> Acetone cyanohydrin + beta-D-Glucose (R10040, EC 3.2.1.21). Catalysed by beta-glucosidase: bglS.
